Glycosphingolipid biosynthesis-lacto and neolacto series in Homo sapiens
Subsystem of blankName (saracardoso/Metabolic_Models), a genome-scale metabolic model of Homo sapiens. It holds 40 reactions and 25 genes.

reaction | equation | compartment | EC | gene rule | PMID
MAR00859 | LacCer pool + UDP-N-acetylglucosamine => H+ + lc3Cer + UDP | cytosol | 2.4.1.206 | B3GNT5 | -
MAR00860 | lc3Cer + UDP-galactose => H+ + lc4Cer + UDP | cytosol | 2.4.1.86 | B3GALT2 or B3GALT1 or B3GALT5 | -
MAR00864 | GDP-L-fucose + lc4Cer => GDP + H+ + IV2Fuc-Lc4Cer | cytosol | 2.4.1.69 | FUT1 or FUT2 | -
MAR00867 | IV2Fuc-Lc4Cer + UDP-N-acetyl-D-galactosamine => H+ + type I A glycolipid + UDP | cytosol | 2.4.1.40 | ABO | -
MAR00870 | GDP-L-fucose + type I A glycolipid => fucacgalfucgalacglcgalgluside heparan sulfate + GDP + H+ | cytosol | 2.4.1.65 | FUT5 or FUT6 or FUT3 | -
MAR00868 | IV2Fuc-Lc4Cer + UDP-galactose => H+ + type I B glycolipid + UDP | cytosol | 2.4.1.37 | ABO | -
MAR00873 | G00040 + GDP + H+ <=> GDP-L-fucose + type I B glycolipid | cytosol | 2.4.1.65 | FUT5 or FUT6 or FUT3 | -
MAR00866 | G00038 + GDP-L-fucose => GDP + H+ + type I B glycolipid | cytosol | 2.4.1.69 | FUT1 or FUT2 | -
MAR00878 | GDP-L-fucose + sialyl-3-paragloboside => GDP + H+ + IV3NeuAc,III3Fuc-nLc4Cer | cytosol | 2.4.1.152, 2.4.1.- | FUT9 or FUT7 or FUT4 | -
MAR00883 | GDP-L-fucose + paragloboside => GDP + H+ + IV2Fuc-nLc4Cer | cytosol | 2.4.1.69 | FUT1 or FUT2 | -
MAR00884 | IV2Fuc-nLc4Cer + UDP-N-acetyl-D-galactosamine => H+ + type II A antigen + UDP | cytosol | 2.4.1.40 | ABO | -
MAR00885 | type II A antigen + UDP-galactose => G00057 + H+ + UDP | cytosol | 2.4.1.- | - | -
MAR00886 | G00057 + GDP-L-fucose => GDP + H+ + type III H glycolipid | cytosol | 2.4.1.69 | FUT1 or FUT2 | -
MAR00887 | type III H glycolipid + UDP-N-acetyl-D-galactosamine => H+ + type III A glycolipid + UDP | cytosol | 2.4.1.40 | ABO | -
MAR00893 | GDP-L-fucose + nLc8Cer => G00084 + GDP + H+ | cytosol | 2.4.1.152, 2.4.1.65, 2.4.1.- | FUT5 or FUT6 or FUT3 or FUT9 or FUT4 | -
MAR00894 | G00084 + GDP-L-fucose => G00085 + GDP + H+ | cytosol | 2.4.1.152, 2.4.1.65, 2.4.1.- | FUT5 or FUT6 or FUT3 or FUT9 or FUT4 | -
MAR00895 | G00085 + GDP-L-fucose => G00086 + GDP + H+ | cytosol | 2.4.1.152, 2.4.1.65, 2.4.1.- | FUT5 or FUT6 or FUT3 or FUT9 or FUT4 | -
MAR00898 | GDP-L-fucose + nLc6Cer => GDP + H+ + VI2Fuc-nLc6 | cytosol | 2.4.1.69 | FUT1 or FUT2 | -
MAR00899 | GDP-L-fucose + VI2Fuc-nLc6 => G00081 + GDP + H+ | cytosol | 2.4.1.152, 2.4.1.65, 2.4.1.- | FUT5 or FUT6 or FUT3 or FUT9 or FUT4 | - Closed in the default model.
MAR00900 | G00081 + GDP-L-fucose => G00082 + GDP + H+ | cytosol | 2.4.1.152, 2.4.1.65, 2.4.1.- | FUT5 or FUT6 or FUT3 or FUT9 or FUT4 | - Closed in the default model.
MAR00901 | UDP-galactose + VI2Fuc-nLc6 => G00083 + H+ + UDP | cytosol | 2.4.1.37 | ABO | -
MAR00902 | UDP-N-acetyl-D-galactosamine + VI2Fuc-nLc6 => G00072 + H+ + UDP | cytosol | 2.4.1.40 | ABO | -
MAR00903 | G00072 + UDP-galactose => G00073 + H+ + UDP | cytosol | 2.4.1.- | - | -
MAR00904 | G00073 + GDP-L-fucose => G00074 + GDP + H+ | cytosol | 2.4.1.69 | FUT1 or FUT2 | -
MAR00905 | G00074 + UDP-N-acetyl-D-galactosamine => H+ + type IIIAb + UDP | cytosol | 2.4.1.40 | ABO | -
MAR00908 | GDP-L-fucose + iso-nLc8Cer => GDP + H+ + monofucosyllactoisooctaosylceramide | cytosol | 2.4.1.69 | FUT1 or FUT2 | -
MAR00909 | GDP-L-fucose + monofucosyllactoisooctaosylceramide => G00079 + GDP + H+ | cytosol | 2.4.1.69 | FUT1 or FUT2 | -
MAR00911 | GDP-L-fucose + nLc6Cer => GDP + H+ + III3Fuc-nLc6Cer | cytosol | 2.4.1.152, 2.4.1.65, 2.4.1.- | FUT5 or FUT6 or FUT3 or FUT9 or FUT4 | - Closed in the default model.
MAR00865 | lc4Cer + UDP-galactose => G00038 + H+ + UDP | cytosol | 2.4.1.87 | GBGT1 | -
MAR00875 | lc3Cer + UDP-galactose => H+ + paragloboside + UDP | cytosol | 2.4.1.- | B4GALT1 or B4GALT2 or B4GALT4 or B4GALT3 | -
MAR00876 | CMP-N-acetylneuraminate + paragloboside => CMP + H+ + sialyl-3-paragloboside | cytosol | 2.4.99.10 | ST3GAL6 | -
MAR00877 | CMP-N-acetylneuraminate + sialyl-3-paragloboside => 3,8-LD1 + CMP + H+ | cytosol | 2.4.99.8 | ST8SIA1 | -
MAR00889 | paragloboside + UDP-N-acetylglucosamine => H+ + nLc5Cer + UDP | cytosol | 2.4.1.149, 2.4.1.- | B3GNT2 or B4GAT1 or B3GNT4 or B3GNT3 | -
MAR00890 | nLc5Cer + UDP-galactose => H+ + nLc6Cer + UDP | cytosol | 2.4.1.- | B4GALT1 or B4GALT2 or B4GALT4 or B4GALT3 | -
MAR00891 | nLc6Cer + UDP-N-acetylglucosamine => H+ + nLc7Cer + UDP | cytosol | 2.4.1.149, 2.4.1.- | B3GNT2 or B4GAT1 or B3GNT4 or B3GNT3 | -
MAR00892 | nLc7Cer + UDP-galactose => H+ + nLc8Cer + UDP | cytosol | 2.4.1.- | B3GNT3 | -
MAR00906 | nLc6Cer + UDP-N-acetylglucosamine => G00077 + H+ + UDP | cytosol | 2.4.1.150 | GCNT2 | -
MAR00907 | G00077 + UDP-galactose => H+ + iso-nLc8Cer + UDP | cytosol | 2.4.1.- | - | -
MAR00910 | CMP-N-acetylneuraminate + nLc6Cer => CMP + H+ + VI3NeuAc-nLc6Cer | cytosol | 2.4.99.10 | ST3GAL6 | - Closed in the default model.
MAR00912 | sphingosine + UDP-galactose <=> H+ + psychosine + UDP | cytosol | 2.4.1.23 | - | -